Glycolysis/gluconeogenesis in Staphylococcus aureus subsp aureus M809
Subsystem of AGORA2 Staphylococcus aureus subsp aureus M809, a genome-scale metabolic model of Staphylococcus aureus subsp aureus M809, version 2.01. It holds 32 reactions and 31 genes.

1. 6-phospho-beta-glucosidase (6PHBG), EC 3.2.1.86
   H2O + Salicin 6-phosphate => 2-(Hydroxymethyl)phenol + D-Glucose 6-phosphate  (cytosol)
   Genes: SAZG_RS18025

2. alpha-D-Glucose 6-phosphate ketol-isomerase (G6PI), EC 5.3.1.9
   D-Glucose 6-phosphate <=> beta-D-glucose 6-phosphate  (cytosol)
   Genes: SAZG_RS08200

3. beta-D-Glucose 6-phosphate ketol-isomerase (G6PI3), EC 5.3.1.9
   beta-D-glucose 6-phosphate <=> D-Fructose 6-phosphate  (cytosol)
   Genes: SAZG_RS08200

4. Phosphofructokinase (PFK), EC 2.7.1.11
   ATP + D-Fructose 6-phosphate => ADP + D-Fructose 1,6-bisphosphate + H+  (cytosol)
   Genes: 585157.3.1423_22.peg

5. Fructose-Bisphosphate Aldolase (FBA), EC 4.1.2.13
   D-Fructose 1,6-bisphosphate <=> Dihydroxyacetone phosphate + Glyceraldehyde 3-phosphate  (cytosol)
   Genes: 585157.3.1793_5.peg or 585157.3.2285_4.peg

6. Triose-Phosphate Isomerase (TPI), EC 5.3.1.1
   Dihydroxyacetone phosphate <=> Glyceraldehyde 3-phosphate  (cytosol)
   Genes: 585157.3.472_45.peg

7. Glyceraldehyde-3-Phosphate Dehydrogenase (GAPD), EC 1.2.1.12, 1.2.1.59
   Glyceraldehyde 3-phosphate + NAD+ + phosphate <=> 3-Phospho-D-glyceroyl phosphate + H+ + NADH  (cytosol)

8. Acylphosphatase (ACYP), EC 3.6.1.7
   3-Phospho-D-glyceroyl phosphate + H2O => 3-Phospho-D-glycerate + H+ + phosphate  (cytosol)
   Genes: SAZG_RS10385

9. Phosphoglycerate Kinase (PGK), EC 2.7.2.3
   3-Phospho-D-glycerate + ATP <=> 3-Phospho-D-glyceroyl phosphate + ADP  (cytosol)
   Genes: 585157.3.471_30.peg

10. Phosphoglycerate Mutase (PGM), EC 5.4.2.1, 5.4.2.11, 5.4.2.12
   D-Glycerate 2-phosphate <=> 3-Phospho-D-glycerate  (cytosol)
   Genes: 585157.3.2094_33.peg or 585157.3.473_34.peg

11. Fructose-Bisphosphatase (FBP), EC 3.1.3.11
   D-Fructose 1,6-bisphosphate + H2O => D-Fructose 6-phosphate + phosphate  (cytosol)
   Genes: 585157.3.2190_9.peg

12. Glucose-6-Phosphate Isomerase (PGI), EC 5.3.1.9
   D-Glucose 6-phosphate <=> D-Fructose 6-phosphate  (cytosol)
   Genes: 585157.3.244_27.peg

13. Phosphoglucomutase (PGMT), EC 5.4.2.2, 5.4.2.5, 5.4.2.8
   D-Glucose 1-phosphate <=> D-Glucose 6-phosphate  (cytosol)

14. Salicin 6 phosphate glucohydrolase (6PHBG2), EC 3.2.1.86
   H2O + Salicin 6-phosphate => 2-(Hydroxymethyl)phenol + beta-D-glucose 6-phosphate  (cytosol)
   Genes: SAZG_RS18025

15. Arbutin 6-phosphate glucohydrolase (AB6PGH), EC 3.2.1.86
   Arbutin 6-phosphate + H2O => D-Glucose 6-phosphate + Hydroquinone  (cytosol)
   Genes: SAZG_RS18025

16. Arbutin 6-phosphate glucohydrolase (AB6PGH2), EC 3.2.1.86
   Arbutin 6-phosphate + H2O => beta-D-glucose 6-phosphate + Hydroquinone  (cytosol)
   Genes: SAZG_RS18025

17. alcohol dehydrogenase (ethanol) (ALCD2x), EC 1.1.1.1, 1.1.1.71
   Ethanol + NAD+ <=> Acetaldehyde + H+ + NADH  (cytosol)
   Genes: SAZG_RS06780 or SAZG_RS17480

18. Aldehyde Dehydrogenase (Acetaldehyde, NAD) (ALDD2x), EC 1.2.1.3, 1.2.1.5
   Acetaldehyde + H2O + NAD+ => Acetate + 2 H+ + NADH  (cytosol)
   Genes: SAZG_RS10940 or SAZG_RS14155

19. Acetyl Coenzyme A Synthetase (ACS), EC 6.2.1.1
   Acetate + ATP + CoA => Acetyl-CoA + AMP + Diphosphate  (cytosol)
   Genes: SAZG_RS12505

20. pyruvate dehydrogenase (dihydrolipoamide) reversible (PDHbr), EC 2.3.1.12
   S-Acetyldihydrolipoamide + CoA <=> Acetyl-CoA + dihydrolipoamide  (cytosol)
   Genes: SAZG_RS08850

21. pyruvate dehydrogenase (dihydrolipoamide dehydrogenase) (PDHc), EC 1.8.1.4
   dihydrolipoamide + NAD+ => H+ + lipoamide + NADH  (cytosol)
   Genes: SAZG_RS11515 or SAZG_RS08855 or SAZG_RS06725

22. Thiamin diphosphate carboxylase (THMPPC)
   Acetaldehyde + Thiamine diphosphate <=> Hydroxy ethyl Thiamin diphosphate  (cytosol)
   Genes: SAZG_RS17675

23. aldehyde dehydrogenase D glyceraldehyde NAD (ALDD8x)
   D-Glyceraldehyde + H2O + NAD+ => D-glycerate + 2 H+ + NADH  (cytosol)
   Genes: SAZG_RS10940 or SAZG_RS14155

24. 6-phospho-beta-glucosidase (BGLA1), EC 3.2.1.86
   6-Phospho-beta-D-glucosyl-(1,4)-D-glucose + H2O => D-Glucose 6-phosphate + D-glucose  (cytosol)
   Genes: SAZG_RS18025

25. aldose 1-epimerase (glucose), reversible (GALM1r), EC 5.1.3.3
   beta D-glucose <=> D-glucose  (cytosol)
   Genes: SAZG_RS15190

26. Hexokinase (D-Glucose:ATP) (HEX1), EC 2.7.1.1, 2.7.1.2
   ATP + D-glucose => ADP + D-Glucose 6-phosphate + H+  (cytosol)
   Genes: SAZG_RS11650

27. Enolase (ENO), EC 4.2.1.11
   D-Glycerate 2-phosphate <=> H2O + Phosphoenolpyruvate  (cytosol)
   Genes: 585157.3.474_3.peg

28. Pyruvate Kinase (PYK), EC 2.7.1.40
   ADP + H+ + Phosphoenolpyruvate => ATP + Pyruvate  (cytosol)
   Genes: 585157.3.1422_36.peg

29. L-Lactate Dehydrogenase (LDH_L), EC 1.1.1.27
   L-lactate + NAD+ <=> H+ + NADH + Pyruvate  (cytosol)
   Genes: SAZG_RS16445 or SAZG_RS17895

30. fructose-1-phosphate kinase (FRUK), EC 2.7.1.56
   ATP + D-Fructose 1-phosphate => ADP + D-Fructose 1,6-bisphosphate + H+  (cytosol)
   Genes: SAZG_RS14505 and SAZG_RS07250

31. ATPD-glucose 6-phosphotransferase (HEXb), EC 2.7.1.1
   ATP + beta D-glucose => ADP + beta-D-glucose 6-phosphate + H+  (cytosol)
   Genes: SAZG_RS11650

32. Phosphofructokinase (PFK_2), EC 2.7.1.11
   ATP + D-Tagatose 6-phosphate => ADP + H+ + D-Tagatose 1,6-biphosphate  (cytosol)
   Genes: (SAZG_RS14505 and SAZG_RS07250) or SAZG_RS12330

Genes: SAZG_RS18025, SAZG_RS12505, SAZG_RS10385, SAZG_RS06780, SAZG_RS17480, SAZG_RS10940, SAZG_RS14155, 585157.3.474_3.peg, 585157.3.1793_5.peg, 585157.3.2285_4.peg, 585157.3.2190_9.peg, SAZG_RS14505, SAZG_RS07250, SAZG_RS08200, SAZG_RS15190, SAZG_RS11650, SAZG_RS16445, SAZG_RS17895, SAZG_RS08850, SAZG_RS11515, SAZG_RS08855, SAZG_RS06725, 585157.3.1423_22.peg, SAZG_RS12330, 585157.3.244_27.peg, 585157.3.471_30.peg, 585157.3.2094_33.peg, 585157.3.473_34.peg, 585157.3.1422_36.peg, SAZG_RS17675, 585157.3.472_45.peg